Pyruvate metabolism in Streptococcus agalactiae
Subsystem of 1311.983 (emmamglass/Bacterial_Pathogens_GENRE_Database), a genome-scale metabolic model of Streptococcus agalactiae. It holds 9 reactions and 16 genes.
The model file names no subsystems; reactions are grouped by the subsystem or pathway that their identifiers have in BiGG, VMH, KEGG or MetaCyc, so a group may be only a fragment of its pathway.
The model names genes by KEGG entries, such as sag:SAG0522. These are probably homologs, not this organism's own genes.

- (R)-S-Lactoylglutathione + H2O ⇌ D-Lactate + GSH + H+ in the cytosol. Glyoxalase Ii (EC 3.1.2.6), encoded by sag:SAG0522 or erm:EYR00_07515 or ccb:Clocel_2069 or phx:KGNDJEFE_00345 or vpn:A21D_03240.
- (R)-S-Lactoylglutathione ⇌ 2-Oxopropanal + GSH in the cytosol. (R)-S-Lactoylglutathione methylglyoxal-lyase (isomerizing) (EC 4.4.1.5), encoded by sag:SAG1478 or ara:Arad_4048 or sag:SAG1541.
- NAD + D-Lactate ⇌ NADH + Pyruvate + H+ in the cytosol. D-Lactate Dehydrogenase (EC 1.1.1.28), encoded by san:gbs0668.
- ATP + Phosphate + Pyruvate → Phosphoenolpyruvate + PPi + AMP + 2 H+ in the cytosol. Ppdk (EC 2.7.9.1), encoded by sak:SAK_1682.
- H2O + CO2 + Phosphoenolpyruvate ⇌ Oxaloacetate + Phosphate + H+ in the cytosol. Phosphoenolpyruvate Carboxylase (EC 4.1.1.31), encoded by sag:SAG0759.
- NTP + Pyruvate ⇌ NDP + Phosphoenolpyruvate + H+ in the cytosol. NTP:pyruvate O2-phosphotransferase (EC 2.7.1.40), encoded by sag:SAG0941.
- CoA + Pyruvate ⇌ Acetyl-CoA + Formate in the cytosol. Pyruvate Formate Lyase (EC 2.3.1.54), encoded by sag:SAG0331 or sag:SAG1727.
- L-Malate + NAD ⇌ NADH + CO2 + Pyruvate in the cytosol. 'malic' enzyme (EC 1.1.1.38, 1.1.1.39), encoded by sak:SAK_1878.
- H2O + Acetylphosphate → Phosphate + Acetate + H+ in the cytosol. Acylphosphatase (EC 3.6.1.7), encoded by sagm:BSA_16690.

Genes: sak:SAK_1682, sag:SAG0522, erm:EYR00_07515, ccb:Clocel_2069, phx:KGNDJEFE_00345, vpn:A21D_03240, sagm:BSA_16690, sag:SAG0759, san:gbs0668, sag:SAG1478, ara:Arad_4048, sag:SAG1541, sag:SAG0331, sag:SAG1727, sag:SAG0941, sak:SAK_1878